Ascorbate and aldarate metabolism in Homo sapiens
Subsystem of ecModel_batch (SysBioChalmers/EnzymeConstrained_humanModels), a genome-scale metabolic model of Homo sapiens. It holds 11 reactions and 7 genes.

- D-glucurono-6,3-lactone + 2 H2O + NAD+ -> pmet_HMR_8349 in the cytosol. (arm), encoded by ALDH3A2 or ALDH2 or ALDH1B1 or ALDH9A1 or ALDH7A1.
- 7.9365e-05 prot_P51648 [extracellular] + pmet_HMR_8349 [cytosol] -> D-glucarate [cytosol] + 3 H+ [cytosol] + NADH [cytosol]. (No1), encoded by ALDH3A2.
- 7.9365e-05 prot_P05091 [extracellular] + pmet_HMR_8349 [cytosol] -> D-glucarate [cytosol] + 3 H+ [cytosol] + NADH [cytosol]. (No2), encoded by ALDH2.
- 7.9365e-05 prot_P30837 [extracellular] + pmet_HMR_8349 [cytosol] -> D-glucarate [cytosol] + 3 H+ [cytosol] + NADH [cytosol]. (No3), encoded by ALDH1B1.
- 7.9365e-05 prot_P49189 [extracellular] + pmet_HMR_8349 [cytosol] -> D-glucarate [cytosol] + 3 H+ [cytosol] + NADH [cytosol]. (No4), encoded by ALDH9A1.
- 7.9365e-05 prot_P49419 [extracellular] + pmet_HMR_8349 [cytosol] -> D-glucarate [cytosol] + 3 H+ [cytosol] + NADH [cytosol]. (No5), encoded by ALDH7A1.
- ascorbate + lipoic acid -> dehydroascorbic acid + dihydrolipoate in the cytosol. HMR_6394 (EC 1.8.5.-), no gene assigned.
- dehydroascorbic acid + H+ + NADPH -> ascorbate + NADP+ in the cytosol. HMR_6396, encoded by GLRX2 or GLRX.
- dehydroascorbic acid + dihydrolipoate -> ascorbate + lipoic acid in the cytosol. (reversible) (EC 1.8.5.-), no gene assigned.
- D-glucurono-6,3-lactone + H2O -> glucuronate + H+ in the endoplasmic reticulum. HMR_8345, no gene assigned.
- glucuronate + H+ -> D-glucurono-6,3-lactone + H2O in the endoplasmic reticulum. (reversible), no gene assigned.